1055527.3 (emmamglass/PATHGENN): Lysine biosynthesis
Organism: Helicobacter pylori ELS37
10 reactions and 11 genes.
The model file names no subsystems; reactions are grouped by the subsystem or pathway that their identifiers have in BiGG, VMH, KEGG or MetaCyc, so a group may be only a fragment of its pathway.
Gene identifiers with a prefix, such as hpe:HPELS_05710, appear to be sequence matches in KEGG and can belong to other species.

reaction | equation | compartment | EC | gene rule | PMID
rxn01973_c: N-Succinyl-LL-2,6-diaminoheptanedioate amidohydrolase | N-Succinyl-L-2,6-diaminopimelate + H2O <-> LL-2,6-Diaminopimelate + Succinate | cytosol | 3.5.1.18 | hpe:HPELS_05710 | -
rxn27789_c: DAPE | LL-2,6-Diaminopimelate <-> meso-2,6-Diaminopimelate | cytosol | 5.1.1.7 | hpe:HPELS_03740 | -
rxn02011_c: Udp-N-Acetylmuramoyl-L-Alanyl-D-Glutamate:(L)-Meso-2,6-Diaminoheptanedioate Gamma-Ligase (Adp-Forming) | ATP + meso-2,6-Diaminopimelate + UDP-N-acetylmuramoyl-L-alanyl-D-glutamate -> UDP-N-acetylmuramoyl-L-alanyl-D-gamma-glutamyl-meso-2-6-diaminopimelate + ADP + Phosphate + H+ | cytosol | 6.3.2.13 | hpe:HPELS_07700 | -
rxn13914_c: UDP-N-acetylmuramoyl-L-alanyl-D-glutamyl-meso-2,6-diaminopimeloyl-D-alanyl-D-alanine synthetase | UDP-N-acetylmuramoyl-L-alanyl-D-gamma-glutamyl-meso-2-6-diaminopimelate + ATP + Ala-Ala <-> UDP-N-acetylmuramoyl-L-alanyl-D-glutamyl-6-carboxy-L-lysyl-D-alanyl- D-alanine + ADP + Phosphate + H+ | cytosol | 6.3.2.10, 6.3.2.15 | slac:SKTS_14590 or hpe:HPELS_02830 or hmo:HM1_1592 | -
rxn27788_c: DAP-decarboxylase | H+ + meso-2,6-Diaminopimelate -> CO2 + L-Lysine | cytosol | 4.1.1.20 | hpe:HPELS_05290 | -
rxn00510_c: N6-(L-1,3-Dicarboxypropyl)-L-Lysine:Nad+ Oxidoreductase (L-Lysine-Forming) | Saccharopine + H2O + NAD <-> L-Lysine + NADH + 2-Oxoglutarate + H+ | cytosol | 1.5.1.7 | hpe:HPELS_07760 | -
rxn03087_c: N-Succinyl-L-2,6-Diaminoheptanedioate:2-Oxoglutarate Amino-Transferase | 2-Oxoglutarate + N-Succinyl-L-2,6-diaminopimelate <-> N-Succinyl-L-2-amino-6-oxopimelate + L-Glutamate | cytosol | 2.6.1.17 | hcl:NCTC13205_00032 | -
rxn03031_c: Succinyl-Coa:2,3,4,5-Tetrahydropyridine-2,6-Dicarboxylate N-Succinyltransferase | tetrahydrodipicolinate + H2O + Succinyl-CoA <-> N-Succinyl-L-2-amino-6-oxopimelate + CoA | cytosol | 2.3.1.117 | hpe:HPELS_03420 | -
rxn27816_c: (S)-2,3,4,5-tetrahydropyridine-2,6-dicarboxylate:NAD(P)+ oxidoreductase | NAD + tetrahydrodipicolinate <-> Dihydrodipicolinate + NADH + H+ | cytosol | 1.3.1.26 | hpe:HPELS_04070 | -
rxn27815_c: (S)-2,3,4,5-tetrahydropyridine-2,6-dicarboxylate:NAD(P)+ oxidoreductase | NADP + tetrahydrodipicolinate <-> NADPH + H+ + Dihydrodipicolinate | cytosol | 1.3.1.26 | hpe:HPELS_04070 | -

Genes: hpe:HPELS_05710, hcl:NCTC13205_00032, hpe:HPELS_07760, hpe:HPELS_03740, slac:SKTS_14590, hpe:HPELS_02830, hmo:HM1_1592, hpe:HPELS_03420, hpe:HPELS_04070, hpe:HPELS_07700, hpe:HPELS_05290